One subsystem of 118 (SBRG/bigg_models), a genome-scale metabolic model of an organism or community that the file does not name: 10 reactions and 9 genes.

1. Phosphoribosylpyrophosphate synthetase, EC 2.7.6.1
   ATP + alpha-D-Ribose 5-phosphate ⇌ AMP + 5-Phospho-alpha-D-ribose 1-diphosphate + H+  (cytosol)
   Genes: B21_01192

2. ATP phosphoribosyltransferase, EC 2.4.2.17
   5-Phospho-alpha-D-ribose 1-diphosphate + ATP → Diphosphate + 1-(5-Phosphoribosyl)-ATP  (cytosol)
   Genes: B21_01907

3. Phosphoribosyl-ATP pyrophosphatase, EC 3.6.1.31
   1-(5-Phosphoribosyl)-ATP + H2O → 1-(5-Phosphoribosyl)-AMP + Diphosphate + H+  (cytosol)
   Genes: B21_01914

4. Phosphoribosyl-AMP cyclohydrolase, EC 3.5.4.19
   H2O + 1-(5-Phosphoribosyl)-AMP → 1-(5-Phosphoribosyl)-5-[(5-phosphoribosylamino)methylideneamino]imidazole-4-carboxamide  (cytosol)
   Genes: B21_01914

5. 1-(5-phosphoribosyl)-5-[(5-phosphoribosylamino)methylideneamino)imidazole-4-carboxamide isomerase, EC 5.3.1.16
   1-(5-Phosphoribosyl)-5-[(5-phosphoribosylamino)methylideneamino]imidazole-4-carboxamide ⇌ 5-[(5-phospho-1-deoxyribulos-1-ylamino)methylideneamino]-1-(5-phosphoribosyl)imidazole-4-carboxamide  (cytosol)
   Genes: B21_01912

6. Imidazole-glycerol-3-phosphate synthase, EC 2.4.2.-, 4.1.3.-, 4.3.2.
   L-Glutamine + 5-[(5-phospho-1-deoxyribulos-1-ylamino)methylideneamino]-1-(5-phosphoribosyl)imidazole-4-carboxamide → 5-Amino-1-(5-Phospho-D-ribosyl)imidazole-4-carboxamide + H+ + L-Glutamate + D-erythro-1-(Imidazol-4-yl)glycerol 3-phosphate  (cytosol)
   Genes: B21_01911 and B21_01913

7. Imidazoleglycerol-phosphate dehydratase, EC 4.2.1.19
   D-erythro-1-(Imidazol-4-yl)glycerol 3-phosphate → 3-(Imidazol-4-yl)-2-oxopropyl phosphate + H2O  (cytosol)
   Genes: B21_01910

8. Histidinol-phosphate transaminase, EC 2.6.1.9
   3-(Imidazol-4-yl)-2-oxopropyl phosphate + L-Glutamate → 2-Oxoglutarate + L-Histidinol phosphate  (cytosol)
   Genes: B21_01909

9. Histidinol-phosphatase, EC 3.1.3.15
   H2O + L-Histidinol phosphate → L-Histidinol + Phosphate  (cytosol)
   Genes: B21_01910

10. Histidinol dehydrogenase, EC 1.1.1.23
   L-Histidinol + 2 NAD+ + H2O → 3 H+ + 2 NADH + L-Histidine  (cytosol)
   Genes: B21_01908

Subsystem: Histidine Metabolism